Metabolic pathways - Oryza brachyantha (malo sina) (part 2 of 13)
KEGG pathway obr01100
Organism: Oryza brachyantha (malo sina) (Eukaryotes > Plants > Monocots > Grass family)
Derived from the reference map by orthology, which does not show that the pathway is active here.

## N-glycan precursor biosynthesis (module M00055, complete in this genome)
13) Dolichyl beta-D-glucosyl phosphate + (GlcNAc)2 (Man)9 (PP-Dol)1 <=> (Glc)1 (GlcNAc)2 (Man)9 (PP-Dol)1. Dolichyl D-glucosyl phosphate + G00007 <=> Dolichyl phosphate + G10598 (R06262, EC 2.4.1.267). Catalysed by alpha-1,3-glucosyltransferase: 102718344.
14) (Glc)1 (GlcNAc)2 (Man)9 (PP-Dol)1 <=> (Glc)2 (GlcNAc)2 (Man)9 (PP-Dol)1. Dolichyl D-glucosyl phosphate + G10598 <=> Dolichyl phosphate + G10599 (R06263, EC 2.4.1.265). Catalysed by alpha-1,3-glucosyltransferase: 102718622.
15) (Glc)2 (GlcNAc)2 (Man)9 (PP-Dol)1 <=> (Glc)3 (GlcNAc)2 (Man)9 (PP-Dol)1. Dolichyl D-glucosyl phosphate + G10599 <=> Dolichyl phosphate + G00008 (R06264, EC 2.4.1.256). Catalysed by alpha-1,2-glucosyltransferase: 102720597.

## Monolignol biosynthesis, phenylalanine/tyrosine => monolignol (module M00039, complete in this genome)
1) L-Phenylalanine <=> trans-Cinnamate. L-Phenylalanine <=> trans-Cinnamate + Ammonia (R00697, EC 4.3.1.24, 4.3.1.25). Catalysed by phenylalanine ammonia-lyase: 102709455, 102714183, 102715460, 102717957, 102718239; phenylalanine/tyrosine ammonia-lyase: 102717680.
2) trans-Cinnamate <=> 4-Coumarate. trans-Cinnamate + [Reduced NADPH---hemoprotein reductase] + Oxygen <=> 4-Coumarate + [Oxidized NADPH---hemoprotein reductase] + H2O (R02253, EC 1.14.14.91). Catalysed by trans-cinnamate 4-monooxygenase: 102710874, 102720399, 102720675.
3) New starting compound: L-Tyrosine <=> 4-Coumarate. L-Tyrosine <=> 4-Coumarate + Ammonia (R00737, EC 4.3.1.25). Catalysed by phenylalanine/tyrosine ammonia-lyase: 102717680.
4) 4-Coumarate <=> p-Coumaroyl-CoA. ATP + 4-Coumarate + CoA <=> AMP + Diphosphate + p-Coumaroyl-CoA (R01616, EC 6.2.1.12). Catalysed by 4-coumarate--CoA ligase: 102700731, 102702350, 102704165, 102706994, 102709430, 102709878, 102712977, 102713931, 102720574, 102720849, 102721287, 107304069, 107304070.
5) p-Coumaroyl-CoA <=> 4-Hydroxycinnamyl aldehyde. 4-Hydroxycinnamyl aldehyde + CoA + NADP+ <=> p-Coumaroyl-CoA + NADPH + H+ (R01615, EC 1.2.1.44). Catalysed by cinnamoyl-CoA reductase: 102710456, 102711504, 102711778, 102712056, 102714947, 102715891, 102716196, 102716621, 102721008, 102722421.
6) 4-Hydroxycinnamyl aldehyde <=> 4-Coumaryl alcohol. 4-Hydroxycinnamyl aldehyde + NADPH + H+ <=> 4-Coumaryl alcohol + NADP+ (R07437, EC 1.1.1.195). Catalysed by cinnamyl-alcohol dehydrogenase: 102700209, 102704272, 102705097, 102705369, 102705605, 102708463, 102708609, 102708740, 102709401, 102719897, 102721830.
7) From the product of step 4: p-Coumaroyl-CoA <=> 4-Coumaroylshikimate. p-Coumaroyl-CoA + Shikimate <=> CoA + 4-Coumaroylshikimate (R02416, EC 2.3.1.133). Catalysed by shikimate O-hydroxycinnamoyltransferase: 102703982, 102708856, 102710618, 102721456, 102722024.
8) 4-Coumaroylshikimate <=> 5-O-Caffeoylshikimic acid. 4-Coumaroylshikimate + [Reduced NADPH---hemoprotein reductase] + Oxygen <=> 5-O-Caffeoylshikimic acid + [Oxidized NADPH---hemoprotein reductase] + H2O (R06582, EC 1.14.14.96). Catalysed by 5-O-(4-coumaroyl)-D-quinate 3'-monooxygenase: 102712257.
9) 5-O-Caffeoylshikimic acid <=> Caffeoyl-CoA. 5-O-Caffeoylshikimic acid + CoA <=> Caffeoyl-CoA + Shikimate (R07433, EC 2.3.1.133). Catalysed by shikimate O-hydroxycinnamoyltransferase: 102703982, 102708856, 102710618, 102721456, 102722024.
10) Caffeoyl-CoA <=> Feruloyl-CoA. S-Adenosyl-L-methionine + Caffeoyl-CoA <=> S-Adenosyl-L-homocysteine + Feruloyl-CoA (R01942, EC 2.1.1.104). Catalysed by caffeoyl-CoA O-methyltransferase: 102704446, 102714018.
11) Feruloyl-CoA <=> Coniferyl aldehyde. Coniferyl aldehyde + CoA + NADP+ <=> Feruloyl-CoA + NADPH + H+ (R02193, EC 1.2.1.44). Catalysed by cinnamoyl-CoA reductase: 102710456, 102711504, 102711778, 102712056, 102714947, 102715891, 102716196, 102716621, 102721008, 102722421.
12) Coniferyl aldehyde <=> Coniferyl alcohol. Coniferyl alcohol + NADP+ <=> Coniferyl aldehyde + NADPH + H+ (R02593, EC 1.1.1.195). Catalysed by cinnamyl-alcohol dehydrogenase: 102700209, 102704272, 102705097, 102705369, 102705605, 102708463, 102708609, 102708740, 102709401, 102719897, 102721830.
13) From the product of step 11: Coniferyl aldehyde <=> 5-Hydroxyconiferaldehyde. Coniferyl aldehyde + NADPH + H+ + Oxygen <=> 5-Hydroxyconiferaldehyde + NADP+ + H2O (R06572, EC 1.14.13.-). Catalysed by ferulate-5-hydroxylase: 102700372, 102708502.
14) 5-Hydroxyconiferaldehyde <=> Sinapoyl aldehyde. 5-Hydroxyconiferaldehyde + S-Adenosyl-L-methionine <=> Sinapoyl aldehyde + S-Adenosyl-L-homocysteine (R06576, EC 2.1.1.68). Catalysed by caffeic acid 3-O-methyltransferase / acetylserotonin O-methyltransferase / flavone 3'-O-methyltransferase: 102717362.
15) Sinapoyl aldehyde <=> Sinapyl alcohol. Sinapyl alcohol + NADP+ <=> Sinapoyl aldehyde + NADPH + H+ (R03918, EC 1.1.1.195). Catalysed by cinnamyl-alcohol dehydrogenase: 102700209, 102704272, 102705097, 102705369, 102705605, 102708463, 102708609, 102708740, 102709401, 102719897, 102721830.

## Reductive pentose phosphate cycle (Calvin cycle) (module M00165, complete in this genome)
1) CO2 + D-Ribulose 1,5-bisphosphate <=> 3-Phospho-D-glycerate. D-Ribulose 1,5-bisphosphate + CO2 + H2O <=> 2 3-Phospho-D-glycerate (R00024, EC 4.1.1.39). Catalysed by ribulose-bisphosphate carboxylase large chain: 121053784, rbcL (33018038); ribulose-bisphosphate carboxylase small chain: 102699550, 102711124, 102714067, 102721219, 102721499.
2) 3-Phospho-D-glycerate <=> 3-Phospho-D-glyceroyl phosphate. ATP + 3-Phospho-D-glycerate <=> ADP + 3-Phospho-D-glyceroyl phosphate (R01512, EC 2.7.2.3). Catalysed by phosphoglycerate kinase: 102701580, 102702530, 102705922, 102714560.
3) 3-Phospho-D-glyceroyl phosphate <=> D-Glyceraldehyde 3-phosphate. D-Glyceraldehyde 3-phosphate + Orthophosphate + NAD+ <=> 3-Phospho-D-glyceroyl phosphate + NADH + H+ (R01061, EC 1.2.1.12). Catalysed by glyceraldehyde 3-phosphate dehydrogenase (phosphorylating): 102700125, 102700729, 102704814, 102705220, 102706275. Alternatively: D-Glyceraldehyde 3-phosphate + Orthophosphate + NADP+ <=> 3-Phospho-D-glyceroyl phosphate + NADPH + H+ (R01063, EC 1.2.1.13). Catalysed by glyceraldehyde-3-phosphate dehydrogenase (NADP+) (phosphorylating): 102704595, 102711250.
4) D-Glyceraldehyde 3-phosphate <=> Glycerone phosphate (R01015, EC 5.3.1.1). Catalysed by triosephosphate isomerase (TIM): 102704015, 102713397, 102715700.
5) D-Glyceraldehyde 3-phosphate + Glycerone phosphate <=> D-Fructose 1,6-bisphosphate. D-Fructose 1,6-bisphosphate <=> Glycerone phosphate + D-Glyceraldehyde 3-phosphate (R01068, EC 4.1.2.13). Catalysed by fructose-bisphosphate aldolase, class I: 102701380, 102706417, 102715352, 102717904, 102721788, 102721837, 102722882.
6) D-Fructose 1,6-bisphosphate <=> D-Fructose 6-phosphate. D-Fructose 1,6-bisphosphate + H2O <=> D-Fructose 6-phosphate + Orthophosphate (R00762, EC 3.1.3.11). Catalysed by fructose-1,6-bisphosphatase I: 102702203, 102704318, 102705436, 102705481.
7) D-Fructose 6-phosphate + D-Glyceraldehyde 3-phosphate <=> D-Erythrose 4-phosphate + D-Xylulose 5-phosphate (R01067, EC 2.2.1.1). Catalysed by transketolase: 102708724, 102710968.
8) D-Erythrose 4-phosphate + Glycerone phosphate <=> Sedoheptulose 1,7-bisphosphate. Sedoheptulose 1,7-bisphosphate <=> Glycerone phosphate + D-Erythrose 4-phosphate (R01829, EC 4.1.2.13). Catalysed by fructose-bisphosphate aldolase, class I: 102701380, 102706417, 102715352, 102717904, 102721788, 102721837, 102722882.
9) From the product of step 7: D-Erythrose 4-phosphate + D-Fructose 6-phosphate <=> Sedoheptulose 7-phosphate + D-Glyceraldehyde 3-phosphate. Sedoheptulose 7-phosphate + D-Glyceraldehyde 3-phosphate <=> D-Erythrose 4-phosphate + D-Fructose 6-phosphate (R08575, EC 2.2.1.2). Catalysed by transaldolase: 102716002, 102721760.
10) From the product of step 8: Sedoheptulose 1,7-bisphosphate <=> Sedoheptulose 7-phosphate. Sedoheptulose 1,7-bisphosphate + H2O <=> Sedoheptulose 7-phosphate + Orthophosphate (R01845, EC 3.1.3.37). Catalysed by sedoheptulose-bisphosphatase: 102701324.
11) Sedoheptulose 7-phosphate + D-Glyceraldehyde 3-phosphate <=> D-Ribose 5-phosphate + D-Xylulose 5-phosphate (R01641, EC 2.2.1.1). Catalysed by transketolase: 102708724, 102710968.
12) D-Ribose 5-phosphate <=> D-Ribulose 5-phosphate (R01056, EC 5.3.1.6). Catalysed by ribose 5-phosphate isomerase A: 102703705, 102714009, 102721718.
13) From the product of step 11: D-Xylulose 5-phosphate <=> D-Ribulose 5-phosphate. D-Ribulose 5-phosphate <=> D-Xylulose 5-phosphate (R01529, EC 5.1.3.1). Catalysed by ribulose-phosphate 3-epimerase: 102722797, 102723028.
14) D-Ribulose 5-phosphate <=> D-Ribulose 1,5-bisphosphate. ATP + D-Ribulose 5-phosphate <=> ADP + D-Ribulose 1,5-bisphosphate (R01523, EC 2.7.1.19). Catalysed by phosphoribulokinase: 102702912, 102703390.

## Citrate cycle (TCA cycle, Krebs cycle) (module M00009, complete in this genome)
1) Acetyl-CoA + Oxaloacetate <=> Citrate. Citrate + CoA <=> Acetyl-CoA + H2O + Oxaloacetate (R00351, EC 2.3.3.1). Catalysed by citrate synthase: 102713244, 102718424.
2) Citrate <=> Isocitrate. Citrate <=> cis-Aconitate + H2O (R01325, EC 4.2.1.3). Catalysed by aconitate hydratase: 102702923, 102713107. Then: Isocitrate <=> cis-Aconitate + H2O (R01900, EC 4.2.1.3). Catalysed by aconitate hydratase: 102702923, 102713107. Alternatively: Citrate <=> Isocitrate (R01324, EC 4.2.1.3). Catalysed by aconitate hydratase: 102702923, 102713107.
3) Isocitrate <=> 2-Oxoglutarate. Isocitrate + NADP+ <=> Oxalosuccinate + NADPH + H+ (R01899, EC 1.1.1.42). Catalysed by isocitrate dehydrogenase: 102704611, 102707215, 102712027, 102715519. Then: Oxalosuccinate <=> 2-Oxoglutarate + CO2 (R00268, EC 1.1.1.42). Catalysed by isocitrate dehydrogenase: 102704611, 102707215, 102712027, 102715519. Alternatively: Isocitrate + NADP+ <=> 2-Oxoglutarate + CO2 + NADPH + H+ (R00267, EC 1.1.1.42). Catalysed by isocitrate dehydrogenase: 102704611, 102707215, 102712027, 102715519. Alternatively: Isocitrate + NAD+ <=> 2-Oxoglutarate + CO2 + NADH + H+ (R00709, EC 1.1.1.41). Catalysed by isocitrate dehydrogenase (NAD+): 102701256, 102710341, 102715731.
4) 2-Oxoglutarate + Enzyme N6-(lipoyl)lysine => [Dihydrolipoyllysine-residue succinyltransferase] S-succinyldihydrolipoyllysine. 2-Oxoglutarate + Thiamin diphosphate <=> 3-Carboxy-1-hydroxypropyl-ThPP + CO2 (R00621, EC 1.2.4.2). Catalysed by 2-oxoglutarate dehydrogenase E1 component: 102704265, 102712073. Then: 3-Carboxy-1-hydroxypropyl-ThPP + Enzyme N6-(lipoyl)lysine <=> [Dihydrolipoyllysine-residue succinyltransferase] S-succinyldihydrolipoyllysine + Thiamin diphosphate (R03316, EC 1.2.4.2). Catalysed by 2-oxoglutarate dehydrogenase E1 component: 102704265, 102712073. Alternatively: 2-Oxoglutarate + Enzyme N6-(lipoyl)lysine <=> [Dihydrolipoyllysine-residue succinyltransferase] S-succinyldihydrolipoyllysine + CO2 (R01700, EC 1.2.4.2). Catalysed by 2-oxoglutarate dehydrogenase E1 component: 102704265, 102712073.
5) [Dihydrolipoyllysine-residue succinyltransferase] S-succinyldihydrolipoyllysine => Succinyl-CoA + Enzyme N6-(dihydrolipoyl)lysine. Succinyl-CoA + Enzyme N6-(dihydrolipoyl)lysine <=> CoA + [Dihydrolipoyllysine-residue succinyltransferase] S-succinyldihydrolipoyllysine (R02570, EC 2.3.1.61). Catalysed by 2-oxoglutarate dehydrogenase E2 component (dihydrolipoamide succinyltransferase): 102707000, 102713181.
6) Enzyme N6-(dihydrolipoyl)lysine <=> Enzyme N6-(lipoyl)lysine. Enzyme N6-(dihydrolipoyl)lysine + NAD+ <=> Enzyme N6-(lipoyl)lysine + NADH + H+ (R07618, EC 1.8.1.4). Catalysed by dihydrolipoyl dehydrogenase: 102707264, 102708656, 102712318.
7) Succinyl-CoA <=> Succinate. GTP + Succinate + CoA <=> GDP + Orthophosphate + Succinyl-CoA (R00432, EC 6.2.1.4). Catalysed by succinyl-CoA synthetase alpha subunit: 102706771; succinyl-CoA synthetase beta subunit: 102714983. Alternatively: ITP + Succinate + CoA <=> IDP + Orthophosphate + Succinyl-CoA (R00727, EC 6.2.1.4). Catalysed by succinyl-CoA synthetase alpha subunit: 102706771; succinyl-CoA synthetase beta subunit: 102714983.
8) Succinate <=> Fumarate. Quinone + Succinate <=> Hydroquinone + Fumarate (R02164, EC 1.3.5.1). Catalysed by succinate dehydrogenase (ubiquinone) flavoprotein subunit: 102704350; succinate dehydrogenase (ubiquinone) iron-sulfur subunit: 102699894, 102721947; succinate dehydrogenase (ubiquinone) cytochrome b560 subunit: 102706021, 102712499; succinate dehydrogenase (ubiquinone) subunit 4: 102700020, 102717620.
9) Fumarate <=> (S)-Malate. (S)-Malate <=> Fumarate + H2O (R01082, EC 4.2.1.2). Catalysed by fumarate hydratase, class II: 102701346.
10) (S)-Malate <=> Oxaloacetate. (S)-Malate + NAD+ <=> Oxaloacetate + NADH + H+ (R00342, EC 1.1.1.37). Catalysed by malate dehydrogenase: 102703118, 102703924; malate dehydrogenase: 102702243, 102707349, 102709177, 102715412, 102715434, 102717505, 102722595.

## Tocopherol/tocotorienol biosynthesis, homogentisate + phytyl/geranylgeranyl-PP => tocopherol/tocotorienol (module M00112, complete in this genome)
1) Phytyl diphosphate + Homogentisate <=> 2-Methyl-6-phytylquinol. Phytyl diphosphate + Homogentisate <=> 2-Methyl-6-phytylquinol + Diphosphate + CO2 (R07500, EC 2.5.1.115). Catalysed by homogentisate phytyltransferase / homogentisate geranylgeranyltransferase: 102714653, 102721852.
2) 2-Methyl-6-phytylquinol <=> 2,3-Dimethyl-5-phytylquinol. 2-Methyl-6-phytylquinol + S-Adenosyl-L-methionine <=> 2,3-Dimethyl-5-phytylquinol + S-Adenosyl-L-homocysteine (R07501, EC 2.1.1.295). Catalysed by MPBQ/MSBQ methyltransferase: 102717119.
3) 2,3-Dimethyl-5-phytylquinol <=> gamma-Tocopherol (R07502, EC 5.5.1.24). Catalysed by tocopherol cyclase: 102712058.
4) gamma-Tocopherol <=> alpha-Tocopherol. S-Adenosyl-L-methionine + gamma-Tocopherol <=> S-Adenosyl-L-homocysteine + alpha-Tocopherol (R07236, EC 2.1.1.95). Catalysed by tocopherol O-methyltransferase: 102706446.
5) From the product of step 1: 2-Methyl-6-phytylquinol <=> delta-Tocopherol (R07503, EC 5.5.1.24). Catalysed by tocopherol cyclase: 102712058.
6) delta-Tocopherol <=> beta-Tocopherol. delta-Tocopherol + S-Adenosyl-L-methionine <=> beta-Tocopherol + S-Adenosyl-L-homocysteine (R07504, EC 2.1.1.95). Catalysed by tocopherol O-methyltransferase: 102706446.
7) From the substrate of step 1: Geranylgeranyl diphosphate + Homogentisate <=> 6-Geranylgeranyl-2-methylbenzene-1,4-diol. Geranylgeranyl diphosphate + Homogentisate <=> Diphosphate + 6-Geranylgeranyl-2-methylbenzene-1,4-diol + CO2 (R10708, EC 2.5.1.116). Catalysed by homogentisate phytyltransferase / homogentisate geranylgeranyltransferase: 102714653, 102721852.
8) 6-Geranylgeranyl-2-methylbenzene-1,4-diol <=> 6-Geranylgeranyl-2,3-dimethylbenzene-1,4-diol. S-Adenosyl-L-methionine + 6-Geranylgeranyl-2-methylbenzene-1,4-diol <=> S-Adenosyl-L-homocysteine + 6-Geranylgeranyl-2,3-dimethylbenzene-1,4-diol (R10710, EC 2.1.1.295). Catalysed by MPBQ/MSBQ methyltransferase: 102717119.
9) 6-Geranylgeranyl-2,3-dimethylbenzene-1,4-diol <=> gamma-Tocotrienol. gamma-Tocotrienol <=> 6-Geranylgeranyl-2,3-dimethylbenzene-1,4-diol (R10624, EC 5.5.1.24). Catalysed by tocopherol cyclase: 102712058.
10) gamma-Tocotrienol <=> alpha-Tocotrienol. S-Adenosyl-L-methionine + gamma-Tocotrienol <=> S-Adenosyl-L-homocysteine + alpha-Tocotrienol (R10491, EC 2.1.1.95). Catalysed by tocopherol O-methyltransferase: 102706446.
11) From the product of step 7: 6-Geranylgeranyl-2-methylbenzene-1,4-diol <=> delta-Tocotrienol. delta-Tocotrienol <=> 6-Geranylgeranyl-2-methylbenzene-1,4-diol (R10623, EC 5.5.1.24). Catalysed by tocopherol cyclase: 102712058.
12) delta-Tocotrienol <=> beta-Tocotrienol. S-Adenosyl-L-methionine + delta-Tocotrienol <=> S-Adenosyl-L-homocysteine + beta-Tocotrienol (R10492, EC 2.1.1.95). Catalysed by tocopherol O-methyltransferase: 102706446.

## Pentose phosphate pathway (Pentose phosphate cycle) (module M00004, complete in this genome)
1) beta-D-Glucose 6-phosphate <=> D-Glucono-1,5-lactone 6-phosphate. beta-D-Glucose 6-phosphate + NADP+ <=> D-Glucono-1,5-lactone 6-phosphate + NADPH + H+ (R02736, EC 1.1.1.363, 1.1.1.49). Catalysed by glucose-6-phosphate 1-dehydrogenase: 102705153, 102708224, 102714390, 102716585, 102719456. Alternatively: beta-D-Glucose 6-phosphate + NAD+ <=> D-Glucono-1,5-lactone 6-phosphate + NADH + H+ (R10907, EC 1.1.1.363). Catalysed by glucose-6-phosphate 1-dehydrogenase: 102705153, 102708224, 102714390, 102716585, 102719456.
2) D-Glucono-1,5-lactone 6-phosphate <=> 6-Phospho-D-gluconate. D-Glucono-1,5-lactone 6-phosphate + H2O <=> 6-Phospho-D-gluconate (R02035, EC 3.1.1.31). Catalysed by 6-phosphogluconolactonase: 102704717, 102711091, 102718387, 102722474.
3) 6-Phospho-D-gluconate <=> D-Ribulose 5-phosphate. 6-Phospho-D-gluconate + NADP+ <=> D-Ribulose 5-phosphate + CO2 + NADPH + H+ (R01528, EC 1.1.1.44). Catalysed by 6-phosphogluconate dehydrogenase: 102704150, 102714966. Alternatively: 6-Phospho-D-gluconate + NAD+ <=> D-Ribulose 5-phosphate + CO2 + NADH + H+ (R10221, EC 1.1.1.343). Catalysed by 6-phosphogluconate dehydrogenase: 102704150, 102714966.
4) D-Ribulose 5-phosphate <=> D-Xylulose 5-phosphate. Reaction R01529 (102722797, 102723028), as in step 13 of module M00165.
5) From the product of step 3: D-Ribulose 5-phosphate <=> D-Ribose 5-phosphate. Reaction R01056 (102703705, 102714009, 102721718), as in step 12 of module M00165.
6) D-Ribose 5-phosphate + D-Xylulose 5-phosphate <=> Sedoheptulose 7-phosphate + D-Glyceraldehyde 3-phosphate. Reaction R01641 (102708724, 102710968), as in step 11 of module M00165.
7) Sedoheptulose 7-phosphate + D-Glyceraldehyde 3-phosphate <=> D-Erythrose 4-phosphate + D-Fructose 6-phosphate. Reaction R08575 (102716002, 102721760), as in step 9 of module M00165.
8) D-Erythrose 4-phosphate + D-Xylulose 5-phosphate <=> D-Fructose 6-phosphate + D-Glyceraldehyde 3-phosphate. Reaction R01067 (102708724, 102710968), as in step 7 of module M00165.
9) D-Fructose 6-phosphate <=> alpha-D-Glucose 6-phosphate. alpha-D-Glucose 6-phosphate <=> D-Fructose 6-phosphate (R13199, EC 5.3.1.9). Catalysed by glucose-6-phosphate isomerase: 102700734, 102706554, 102718204.
10) alpha-D-Glucose 6-phosphate <=> beta-D-Glucose 6-phosphate (R02739, EC 5.1.3.15, 5.3.1.9). Catalysed by glucose-6-phosphate 1-epimerase: 102703779, 102707641, 102708865, 102711341, 102712384, 102715137, 102717981; glucose-6-phosphate isomerase: 102700734, 102706554, 102718204.

## Valine/isoleucine biosynthesis, pyruvate => valine / 2-oxobutanoate => isoleucine (module M00019, complete in this genome)
1) Pyruvate <=> (S)-2-Acetolactate. (S)-2-Acetolactate + CO2 <=> 2 Pyruvate (R00226, EC 2.2.1.6). Catalysed by acetolactate synthase I/II/III large subunit: 102711797, 102721053; acetolactate synthase I/III small subunit: 102710449, 102716560.
2) (S)-2-Acetolactate <=> 3-Hydroxy-3-methyl-2-oxobutanoic acid (R05071, EC 1.1.1.86). Catalysed by ketol-acid reductoisomerase: 102708620, 102709503.
3) 3-Hydroxy-3-methyl-2-oxobutanoic acid => (R)-2,3-Dihydroxy-3-methylbutanoate. (R)-2,3-Dihydroxy-3-methylbutanoate + NADP+ <=> 3-Hydroxy-3-methyl-2-oxobutanoic acid + NADPH + H+ (R04440, EC 1.1.1.86). Catalysed by ketol-acid reductoisomerase: 102708620, 102709503.
* Alternative to steps 2-3: (S)-2-Acetolactate => (R)-2,3-Dihydroxy-3-methylbutanoate. (R)-2,3-Dihydroxy-3-methylbutanoate + NADP+ <=> (S)-2-Acetolactate + NADPH + H+ (R04439, EC 1.1.1.86). Catalysed by ketol-acid reductoisomerase: 102708620, 102709503.
4) (R)-2,3-Dihydroxy-3-methylbutanoate <=> 3-Methyl-2-oxobutanoic acid. (R)-2,3-Dihydroxy-3-methylbutanoate <=> 3-Methyl-2-oxobutanoic acid + H2O (R04441, EC 4.2.1.9). Catalysed by dihydroxy-acid dehydratase: 102723074.
5) 3-Methyl-2-oxobutanoic acid <=> L-Valine. L-Valine + 2-Oxoglutarate <=> 3-Methyl-2-oxobutanoic acid + L-Glutamate (R01214, EC 2.6.1.42). Catalysed by branched-chain amino acid aminotransferase: 102706925, 102707583, 102711686, 102712203.
6) New starting compound: 2-Oxobutanoate <=> (S)-2-Aceto-2-hydroxybutanoate. Pyruvate + 2-Oxobutanoate <=> (S)-2-Aceto-2-hydroxybutanoate + CO2 (R08648, EC 2.2.1.6). Catalysed by acetolactate synthase I/II/III large subunit: 102711797, 102721053; acetolactate synthase I/III small subunit: 102710449, 102716560.
7) (S)-2-Aceto-2-hydroxybutanoate <=> (R)-3-Hydroxy-3-methyl-2-oxopentanoate (R05069, EC 1.1.1.86). Catalysed by ketol-acid reductoisomerase: 102708620, 102709503.
8) (R)-3-Hydroxy-3-methyl-2-oxopentanoate => (R)-2,3-Dihydroxy-3-methylpentanoate. (R)-2,3-Dihydroxy-3-methylpentanoate + NADP+ <=> (R)-3-Hydroxy-3-methyl-2-oxopentanoate + NADPH + H+ (R05068, EC 1.1.1.86). Catalysed by ketol-acid reductoisomerase: 102708620, 102709503.
9) (R)-2,3-Dihydroxy-3-methylpentanoate <=> (S)-3-Methyl-2-oxopentanoic acid. (R)-2,3-Dihydroxy-3-methylpentanoate <=> (S)-3-Methyl-2-oxopentanoic acid + H2O (R05070, EC 4.2.1.9). Catalysed by dihydroxy-acid dehydratase: 102723074.
10) (S)-3-Methyl-2-oxopentanoic acid <=> L-Isoleucine. L-Isoleucine + 2-Oxoglutarate <=> (S)-3-Methyl-2-oxopentanoic acid + L-Glutamate (R02199, EC 2.6.1.42). Catalysed by branched-chain amino acid aminotransferase: 102706925, 102707583, 102711686, 102712203.

## Glycolysis (Embden-Meyerhof pathway), glucose => pyruvate (module M00001, complete in this genome)
1) alpha-D-Glucose <=> alpha-D-Glucose 6-phosphate. ATP + alpha-D-Glucose <=> ADP + alpha-D-Glucose 6-phosphate (R01786, EC 2.7.1.1). Catalysed by hexokinase: 102703260, 102703706, 102707738, 102708539, 102711067, 102713210, 102714644, 102719589, 102720391, 102722808.
2) alpha-D-Glucose 6-phosphate <=> D-Fructose 6-phosphate. Reaction R13199 (102700734, 102706554, 102718204), as in step 9 of module M00004.
3) D-Fructose 6-phosphate <=> D-Fructose 1,6-bisphosphate. ATP + D-Fructose 6-phosphate <=> ADP + D-Fructose 1,6-bisphosphate (R00756, EC 2.7.1.11). Catalysed by 6-phosphofructokinase 1: 102700095, 102703031, 102706889, 102712113, 102712812, 102713489, 102717733, 102719110, 102721849, 102722800.
4) D-Fructose 1,6-bisphosphate <=> Glycerone phosphate + D-Glyceraldehyde 3-phosphate. Reaction R01068 (102701380, 102706417, 102715352, 102717904, 102721788, 102721837, 102722882), as in step 5 of module M00165.
5) Glycerone phosphate <=> D-Glyceraldehyde 3-phosphate. Reaction R01015 (102704015, 102713397, 102715700), as in step 4 of module M00165.
6) D-Glyceraldehyde 3-phosphate <=> 3-Phospho-D-glyceroyl phosphate. Reaction R01061 (102700125, 102700729, 102704814, 102705220, 102706275), as in step 3 of module M00165. Alternatively: Reaction R01063 (102704595, 102711250), as in step 3 of module M00165.
7) 3-Phospho-D-glyceroyl phosphate <=> 3-Phospho-D-glycerate. Reaction R01512 (102701580, 102702530, 102705922, 102714560), as in step 2 of module M00165.
8) 3-Phospho-D-glycerate <=> 2-Phospho-D-glycerate. 2-Phospho-D-glycerate <=> 3-Phospho-D-glycerate (R01518, EC 5.4.2.11, 5.4.2.12). Catalysed by 2,3-bisphosphoglycerate-dependent phosphoglycerate mutase: 102705046, 102720244; 2,3-bisphosphoglycerate-independent phosphoglycerate mutase: 102703531, 102703581, 102712346; 2,3-bisphosphoglycerate-dependent phosphoglycerate mutase: 102717204, 102719641, 102722606, 107303395.
9) 2-Phospho-D-glycerate <=> Phosphoenolpyruvate. 2-Phospho-D-glycerate <=> Phosphoenolpyruvate + H2O (R00658, EC 4.2.1.11). Catalysed by enolase 1/2/3: 102702497, 102702734, 102710132, 102711291.
10) Phosphoenolpyruvate <=> Pyruvate. ATP + Pyruvate <=> ADP + Phosphoenolpyruvate (R00200, EC 2.7.1.40). Catalysed by pyruvate kinase: 102699263, 102702885, 102702985, 102705575, 102705929, 102708124, 102708766, 102709826, 102711194, 102714087, 102719105.

## Lycopene biosynthesis, geranylgeranyl-PP => lycopene (module M00097, complete in this genome)
1) Geranylgeranyl diphosphate <=> Prephytoene diphosphate. 2 Geranylgeranyl diphosphate <=> Diphosphate + Prephytoene diphosphate (R02065, EC 2.5.1.32). Catalysed by 15-cis-phytoene synthase: 102700584, 102702020, 102704363.
2) Prephytoene diphosphate <=> 15-cis-Phytoene. Prephytoene diphosphate <=> Diphosphate + 15-cis-Phytoene (R04218, EC 2.5.1.32). Catalysed by 15-cis-phytoene synthase: 102700584, 102702020, 102704363.
3) 15-cis-Phytoene <=> 15,9'-dicis-Phytofluene. 15-cis-Phytoene + Plastoquinone <=> 15,9'-dicis-Phytofluene + Plastoquinol (R09653, EC 1.3.5.5). Catalysed by 15-cis-phytoene desaturase: 102713335.
4) 15,9'-dicis-Phytofluene <=> 9,15,9'-tricis-zeta-Carotene. 15,9'-dicis-Phytofluene + Plastoquinone <=> 9,15,9'-tricis-zeta-Carotene + Plastoquinol (R09654, EC 1.3.5.5). Catalysed by 15-cis-phytoene desaturase: 102713335.
5) 9,15,9'-tricis-zeta-Carotene <=> 9,9'-dicis-zeta-Carotene (R09655, EC 5.2.1.12). Catalysed by zeta-carotene isomerase: 102721697.
6) 9,9'-dicis-zeta-Carotene <=> 7,9,9'-tricis-Neurosporene. 9,9'-dicis-zeta-Carotene + Quinone <=> 7,9,9'-tricis-Neurosporene + Hydroquinone (R09656, EC 1.3.5.6). Catalysed by zeta-carotene desaturase: 102721567.
7) 7,9,9'-tricis-Neurosporene <=> 7,9,7',9'-tetracis-Lycopene. 7,9,9'-tricis-Neurosporene + Quinone <=> 7,9,7',9'-tetracis-Lycopene + Hydroquinone (R09658, EC 1.3.5.6). Catalysed by zeta-carotene desaturase: 102721567.
8) 7,9,7',9'-tetracis-Lycopene <=> Lycopene (R07512, EC 5.2.1.13). Catalysed by prolycopene isomerase: 102699732.
9) From the product of step 2: 15-cis-Phytoene <=> all-trans-Phytofluene. Reaction R09692. No gene is listed for this step.
10) all-trans-Phytofluene <=> all-trans-zeta-Carotene. all-trans-Phytofluene + Acceptor <=> all-trans-zeta-Carotene + Reduced acceptor (R04787, EC 1.3.5.5). Catalysed by 15-cis-phytoene desaturase: 102713335.
11) all-trans-zeta-Carotene <=> all-trans-Neurosporene. all-trans-zeta-Carotene + Reduced acceptor + Oxygen <=> all-trans-Neurosporene + 2 H2O + Acceptor (R04798, EC 1.3.5.6). Catalysed by zeta-carotene desaturase: 102721567.
12) all-trans-Neurosporene <=> Lycopene. all-trans-Neurosporene + Reduced acceptor + Oxygen <=> Lycopene + Acceptor + 2 H2O (R04800, EC 1.3.5.6). Catalysed by zeta-carotene desaturase: 102721567.

## Photorespiration (module M00532, complete in this genome)
1) D-Ribulose 1,5-bisphosphate <=> 2-Phosphoglycolate + 3-Phospho-D-glycerate. D-Ribulose 1,5-bisphosphate + Oxygen <=> 3-Phospho-D-glycerate + 2-Phosphoglycolate (R03140, EC 4.1.1.39). Catalysed by ribulose-bisphosphate carboxylase large chain: 121053784, rbcL; ribulose-bisphosphate carboxylase small chain: 102699550, 102711124, 102714067, 102721219, 102721499.
2) 2-Phosphoglycolate <=> Glycolate. 2-Phosphoglycolate + H2O <=> Glycolate + Orthophosphate (R01334, EC 3.1.3.18). Catalysed by phosphoglycolate phosphatase: 102709834, 102715231.
3) Glycolate + Oxygen <=> Glyoxylate + Hydrogen peroxide (R00475, EC 1.1.3.15). Catalysed by (S)-2-hydroxy-acid oxidase: 102701990, 102709381, 102711148, 102711546.
4) Hydrogen peroxide => Oxygen. 2 Hydrogen peroxide <=> Oxygen + 2 H2O (R00009, EC 1.11.1.6). Catalysed by catalase: 102703875, 102705782, 102706541.
5) From the product of step 3: Glyoxylate + L-Glutamate <=> 2-Oxoglutarate + Glycine. Glycine + 2-Oxoglutarate <=> Glyoxylate + L-Glutamate (R00372, EC 2.6.1.4, 2.6.1.44). Catalysed by alanine-glyoxylate transaminase / (R)-3-amino-2-methylpropionate-pyruvate transaminase: 102703014, 102704498, 102723055; alanine-glyoxylate transaminase / serine-glyoxylate transaminase / serine-pyruvate transaminase: 102706217; glutamate--glyoxylate aminotransferase: 102712276.
* Alternative to step 5: Glyoxylate <=> Glycine. L-Alanine + Glyoxylate <=> Pyruvate + Glycine (R00369, EC 2.6.1.44). Catalysed by alanine-glyoxylate transaminase / (R)-3-amino-2-methylpropionate-pyruvate transaminase: 102703014, 102704498, 102723055; alanine-glyoxylate transaminase / serine-glyoxylate transaminase / serine-pyruvate transaminase: 102706217; glutamate--glyoxylate aminotransferase: 102712276.
6) Glycine <=> L-Serine. 5,10-Methylenetetrahydrofolate + Glycine + H2O <=> Tetrahydrofolate + L-Serine (R00945, EC 2.1.2.1). Catalysed by glycine hydroxymethyltransferase: 102701269, 102705780, 102706057, 102708325, 102710738.
7) L-Serine + Glyoxylate <=> Hydroxypyruvate + Glycine (R00588, EC 2.6.1.45). Catalysed by alanine-glyoxylate transaminase / serine-glyoxylate transaminase / serine-pyruvate transaminase: 102706217.
8) Hydroxypyruvate <=> D-Glycerate. D-Glycerate + NAD+ <=> Hydroxypyruvate + NADH + H+ (R01388, EC 1.1.1.29, 1.1.1.81). Catalysed by glycerate dehydrogenase: 102721512; glyoxylate/hydroxypyruvate reductase: 102700398, 102701229, 102701784, 102702065. Alternatively: D-Glycerate + NADP+ <=> Hydroxypyruvate + NADPH + H+ (R01392, EC 1.1.1.79, 1.1.1.81). Catalysed by glyoxylate/hydroxypyruvate reductase: 102700398, 102701229, 102701784, 102702065; glyoxylate/succinic semialdehyde reductase: 102709518, 102721238.
9) D-Glycerate <=> 3-Phospho-D-glycerate. ATP + D-Glycerate <=> ADP + 3-Phospho-D-glycerate (R01514, EC 2.7.1.31). Catalysed by D-glycerate 3-kinase: 102709969.
10) From the product of step 7: Glycine <=> Ammonia. Glycine + Tetrahydrofolate + NAD+ <=> 5,10-Methylenetetrahydrofolate + Ammonia + CO2 + NADH + H+ (R01221, EC 1.4.1.27). Catalysed by glycine cleavage system P protein (glycine dehydrogenase): 102709219; dihydrolipoyl dehydrogenase: 102707264, 102708656, 102712318; glycine cleavage system T protein (aminomethyltransferase): 102720602; glycine cleavage system H protein: 102702040, 102703650, 102705353.

## Histidine biosynthesis, PRPP => histidine (module M00026, complete in this genome)
1) 5-Phospho-alpha-D-ribose 1-diphosphate <=> 1-(5-Phospho-D-ribosyl)-ATP. 1-(5-Phospho-D-ribosyl)-ATP + Diphosphate <=> ATP + 5-Phospho-alpha-D-ribose 1-diphosphate (R01071, EC 2.4.2.17). Catalysed by ATP phosphoribosyltransferase: 102702081.
